NT5051 (franciscozorrilla/melanie_screen_GEMs): Transport, Outer Membrane Porin
Organism: an organism or community that the file does not name
143 reactions and 2 genes.
The model file names no subsystems; reactions are grouped by the subsystem or pathway that their identifiers have in BiGG, VMH, KEGG or MetaCyc, so a group may be only a fragment of its pathway.

1. (S)-Propane-1,2-diol transport via diffusion (extracellular to periplasm)
   (S)-Propane-1,2-diol [extracellular space] <-> (S)-Propane-1,2-diol [periplasm]

2. 3 hydroxyphenylacetic acid transport via diffusion extracellular to periplasm
   3 Hydroxyphenylacetic acid [extracellular space] <-> 3 Hydroxyphenylacetic acid [periplasm]
   Genes: NZ_JAHOKL010000001_1_254

3. 3-hydroxypropionate transport via diffusion (extracellular to periplasm)
   3-Hydroxypropanoate [extracellular space] <-> 3-Hydroxypropanoate [periplasm]

4. LalaDgluMdap (tripeptide) transport via diffusion (extracellular to periplasm)
   L-alanine-D-glutamate-meso-2,6-diaminoheptanedioate [extracellular space] <-> L-alanine-D-glutamate-meso-2,6-diaminoheptanedioate [periplasm]

5. 4-hydroxy-benzyl alcohol transport via diffusion (extracellular to periplasm)
   4-Hydroxy-benzyl alcohol [extracellular space] <-> 4-Hydroxy-benzyl alcohol [periplasm]
   Genes: NZ_JAHOKL010000004_1_13

6. LalaDgluMdapDala (pentapeptide) transport via diffusion (extracellular to periplasm)
   L-alanine-D-glutamate-meso-2,6-diaminoheptanedioate-D-alanine [extracellular space] <-> L-alanine-D-glutamate-meso-2,6-diaminoheptanedioate-D-alanine [periplasm]

7. 5-Dehydro-D-gluconate transport via diffusion (extracellular to periplasm)
   5-Dehydro-D-gluconate [extracellular space] <-> 5-Dehydro-D-gluconate [periplasm]

8. 5-Methylthio-D-ribose transport via proton diffusion (extracellular to periplasm)
   5-Methylthio-D-ribose [extracellular space] <-> 5-Methylthio-D-ribose [periplasm]

9. N-Acetyl-D-glucosamine transport via diffusion (extracellular to periplasm)
   N-Acetyl-D-glucosamine [extracellular space] <-> N-Acetyl-D-glucosamine [periplasm]

10. O-Acetyl-L-serine transport via diffusion (extracellular to periplasm)
   O-Acetyl-L-serine [extracellular space] <-> O-Acetyl-L-serine [periplasm]

11. Acetate transport via diffusion (extracellular to periplasm)
   Acetate [extracellular space] <-> Acetate [periplasm]
   Genes: NZ_JAHOKL010000004_1_13

12. Agmatine transport via diffusion (extracellular to periplasm)
   Agmatine [extracellular space] <-> Agmatine [periplasm]

13. D-alanyl-D-alanine (DalaDala) transport via diffusion (extracellular to periplasm)
   D-Alanyl-D-alanine [extracellular space] <-> D-Alanyl-D-alanine [periplasm]

14. L-alanine transport via diffusion (extracellular to periplasm)
   L-Alanine [extracellular space] <-> L-Alanine [periplasm]

15. Allantoin transport via diffusion (extracellular to periplasm)
   Allantoin [extracellular space] <-> Allantoin [periplasm]

16. GlcNAc-anhMurNAc transport via diffusion (extracellular to periplasm)
   N-Acetyl-D-glucosamine(anhydrous)N-Acetylmuramic acid [extracellular space] <-> N-Acetyl-D-glucosamine(anhydrous)N-Acetylmuramic acid [periplasm]

17. L-arabinose transport via diffusion (extracellular to periplasm)
   L-Arabinose [extracellular space] <-> L-Arabinose [periplasm]

18. L-arginine transport via diffusion (extracellular to periplasm)
   L-Arginine [extracellular space] <-> L-Arginine [periplasm]

19. L-asparagine transport via diffusion (extracellular to periplasm)
   L-Asparagine [extracellular space] <-> L-Asparagine [periplasm]

20. Arsenite transport via diffusion (extracellular to periplasm)
   Arsenite [extracellular space] <-> Arsenite [periplasm]

21. L-aspartate transport via diffusion (extracellular to periplasm)
   L-Aspartate [extracellular space] <-> L-Aspartate [periplasm]

22. Butanesulfonate transport via diffusion (extracellular to periplasm)
   Butanesulfonate [extracellular space] <-> Butanesulfonate [periplasm]
   Genes: NZ_JAHOKL010000004_1_13

23. Butyrate transport via diffusion (extracellular to periplasm)
   Butyrate (n-C4:0) [extracellular space] <-> Butyrate (n-C4:0) [periplasm]
   Genes: NZ_JAHOKL010000004_1_13

24. Calcium (Ca+2) transport via diffusion (extracellular to periplasm), EC 3.6.3.8
   Calcium [extracellular space] <-> Calcium [periplasm]
   Genes: NZ_JAHOKL010000004_1_13

25. Cadmium (Cd+2) transport via diffusion (extracellular to periplasm)
   Cadmium [extracellular space] <-> Cadmium [periplasm]
   Genes: NZ_JAHOKL010000004_1_13

26. L-Cysteinylglycine transport via diffusion (extracellular to periplasm)
   Cys-Gly [extracellular space] <-> Cys-Gly [periplasm]

27. Cellobiose transport transport via diffusion extracellular to periplasm
   Cellobiose [extracellular space] <-> Cellobiose [periplasm]
   Genes: NZ_JAHOKL010000001_1_254

28. Cellobiose transport via permease
   Cellobiose [periplasm] -> Cellobiose [cytosol]

29. Chloride (Cl-1) transport via diffusion (extracellular to periplasm)
   Chloride [extracellular space] <-> Chloride [periplasm]
   Genes: NZ_JAHOKL010000004_1_13

30. Chloramphenicol transport via diffusion (extracellular to periplasm)
   Chloramphenicol [extracellular space] <-> Chloramphenicol [periplasm]

31. CO2 transport via diffusion (extracellular to periplasm)
   CO2 [extracellular space] <-> CO2 [periplasm]
   Genes: NZ_JAHOKL010000004_1_13

32. Cobalt (Co+2) transport via diffusion (extracellular to periplasm)
   Co2+ [extracellular space] <-> Co2+ [periplasm]
   Genes: NZ_JAHOKL010000004_1_13

33. Copper (Cu+2) transport via diffusion (extracellular to periplasm)
   Cu2+ [extracellular space] <-> Cu2+ [periplasm]
   Genes: NZ_JAHOKL010000004_1_13

34. Copper (Cu+1) transport via diffusion (extracellular to periplasm)
   Cu+ [extracellular space] <-> Cu+ [periplasm]
   Genes: NZ_JAHOKL010000004_1_13

35. L-cysteine transport via diffusion (extracellular to periplasm)
   L-Cysteine [extracellular space] <-> L-Cysteine [periplasm]

36. D-Alanine transport via diffusion (extracellular to periplasm)
   D-Alanine [extracellular space] <-> D-Alanine [periplasm]

37. DAMP transport via diffusion (extracellular to periplasm)
   DAMP [extracellular space] <-> DAMP [periplasm]

38. D-arabinose transport via diffusion (extracellular to periplasm)
   D Arabinose [extracellular space] <-> D Arabinose [periplasm]
   Genes: NZ_JAHOKL010000001_1_254

39. Decanoate transport via diffusion (extracellular to periplasm)
   Decanoate (n-C10:0) [extracellular space] <-> Decanoate (n-C10:0) [periplasm]

40. DCMP transport via diffusion (extracellular to periplasm)
   DCMP [extracellular space] <-> DCMP [periplasm]

41. DGMP transport via diffusion (extracellular to periplasm)
   DGMP [extracellular space] <-> DGMP [periplasm]

42. Deoxyguanosine transport via diffusion (extracellular to periplasm)
   Deoxyguanosine [extracellular space] <-> Deoxyguanosine [periplasm]

43. Dihydroxyacetone transport via diffusion (extracellular to periplasm)
   Dihydroxyacetone [extracellular space] <-> Dihydroxyacetone [periplasm]

44. DIMP transport via diffusion (extracellular to periplasm)
   DIMP [extracellular space] <-> DIMP [periplasm]

45. Deoxyinosine transport via diffusion (extracellular to periplasm)
   Deoxyinosine [extracellular space] <-> Deoxyinosine [periplasm]

46. Doxorubicin transport via diffusion (extracellular to periplasm)
   Doxorubicin [extracellular space] <-> Doxorubicin [periplasm]

47. DUMP transport via diffusion (extracellular to periplasm)
   DUMP [extracellular space] <-> DUMP [periplasm]

48. Ethanolamine transport via diffusion (extracellular)
   Ethanolamine [extracellular space] <-> Ethanolamine [periplasm]

49. Ethanesulfonate transport via diffusion (extracellular to periplasm)
   Ethanesulfonate [extracellular space] <-> Ethanesulfonate [periplasm]
   Genes: NZ_JAHOKL010000004_1_13

50. Ethanol transport via diffusion (extracellular to periplasm)
   Ethanol [extracellular space] <-> Ethanol [periplasm]
   Genes: NZ_JAHOKL010000004_1_13

51. Iron (II) transport via diffusion (extracellular to periplasm)
   Fe2+ [extracellular space] <-> Fe2+ [periplasm]
   Genes: NZ_JAHOKL010000004_1_13

52. Iron (III) transport via diffusion (extracellular to periplasm)
   Fe3+ [extracellular space] <-> Fe3+ [periplasm]
   Genes: NZ_JAHOKL010000004_1_13

53. Formate transport via diffusion (extracellular to periplasm)
   Formate [extracellular space] <-> Formate [periplasm]
   Genes: NZ_JAHOKL010000004_1_13

54. D-fructose transport via diffusion (extracellular to periplasm)
   D-Fructose [extracellular space] <-> D-Fructose [periplasm]

55. D-fructuronate transport via diffusion (extracellular)
   D-Fructuronate [extracellular space] <-> D-Fructuronate [periplasm]

56. L-fucose transport via diffusion (extracellular to periplasm)
   L-Fucose [extracellular space] <-> L-Fucose [periplasm]

57. Fumarate transport via diffusion (extracellular to periplasm)
   Fumarate [extracellular space] <-> Fumarate [periplasm]

58. Fusidic acid transport via diffusion (extracellular to periplasm)
   Fusidic acid [extracellular space] <-> Fusidic acid [periplasm]

59. Glycero-3-phosphoethanolamine transport via diffusion (extracellular to periplasm)
   Sn-Glycero-3-phosphoethanolamine [extracellular space] <-> Sn-Glycero-3-phosphoethanolamine [periplasm]

60. Glycerophoglycerol transport via diffusion (extracellular to periplasm)
   Glycerophosphoglycerol [extracellular space] <-> Glycerophosphoglycerol [periplasm]

61. Glycero-3-phospho-1-inositol transport via diffusion (extracellular to periplasm)
   Sn-Glycero-3-phospho-1-inositol [extracellular space] <-> Sn-Glycero-3-phospho-1-inositol [periplasm]

62. Glycerophosphserine transport via diffusion (extracellular to periplasm)
   Glycerophosphoserine [extracellular space] <-> Glycerophosphoserine [periplasm]

63. D-galactose transport via diffusion (extracellular to periplasm)
   D-Galactose [extracellular space] <-> D-Galactose [periplasm]

64. D-galacturonate transport via diffusion (extracellular to periplasm)
   D-Galacturonate [extracellular space] <-> D-Galacturonate [periplasm]
   Genes: NZ_JAHOKL010000004_1_13

65. Glucose transport via diffusion (extracellular to periplasm)
   D-Glucose [extracellular space] <-> D-Glucose [periplasm]

66. D-glucuronat transport via diffusion (extracellular to periplasm)
   D-Glucuronate [extracellular space] <-> D-Glucuronate [periplasm]
   Genes: NZ_JAHOKL010000004_1_13

67. L-glutamine transport via diffusion (extracellular to periplasm)
   L-Glutamine [extracellular space] <-> L-Glutamine [periplasm]

68. L-glutamate transport via diffusion (extracellular to periplasm)
   L-Glutamate [extracellular space] <-> L-Glutamate [periplasm]

69. Glycerol transport via diffusion (extracellular to periplasm)
   Glycerol [extracellular space] <-> Glycerol [periplasm]
   Genes: NZ_JAHOKL010000004_1_13

70. Glycine transport via diffusion (extracellular to periplasm)
   Glycine [extracellular space] <-> Glycine [periplasm]

71. GMP transport via diffusion (extracellular to periplasm)
   GMP [extracellular space] <-> GMP [periplasm]

72. Guanosine transport via diffusion (extracellular to periplasm)
   Guanosine [extracellular space] <-> Guanosine [periplasm]

73. H2O transport via diffusion (extracellular to periplasm)
   H2O [extracellular space] <-> H2O [periplasm]
   Genes: NZ_JAHOKL010000004_1_13 (can also be spontaneous)

74. H2s transport via diffusion (extracellular to periplasm)
   Hydrogen sulfide [extracellular space] <-> Hydrogen sulfide [periplasm]

75. Hydrogen transport via diffusion (extracellular to periplasm)
   H2 [extracellular space] <-> H2 [periplasm]
   Genes: NZ_JAHOKL010000004_1_13

76. L-histidine transport via diffusion (extracellular to periplasm)
   L-Histidine [extracellular space] <-> L-Histidine [periplasm]

77. Proton transport via diffusion (extracellular to periplasm)
   H+ [extracellular space] <-> H+ [periplasm]
   Genes: NZ_JAHOKL010000004_1_13

78. Hexanoate transport via diffusion (extracellular to periplasm)
   Hexanoate (n-C6:0) [extracellular space] <-> Hexanoate (n-C6:0) [periplasm]

79. Hypoxanthine transport via diffusion (extracellular to periplasm)
   Hypoxanthine [extracellular space] <-> Hypoxanthine [periplasm]
   Genes: NZ_JAHOKL010000004_1_13

80. L-isoleucine transport via diffusion (extracellular to periplasm)
   L-Isoleucine [extracellular space] <-> L-Isoleucine [periplasm]
   Genes: NZ_JAHOKL010000004_1_13

81. IMP transport via diffusion (extracellular to periplasm)
   IMP [extracellular space] <-> IMP [periplasm]

82. Indole transport via diffusion (extracellular to periplasm)
   Indole [extracellular space] <-> Indole [periplasm]

83. Inositol transport via diffusion (extracellular to periplasm)
   Myo-Inositol [extracellular space] <-> Myo-Inositol [periplasm]

84. Isethionate transport via diffusion (extracellular to periplasm)
   Isethionic acid [extracellular space] <-> Isethionic acid [periplasm]
   Genes: NZ_JAHOKL010000004_1_13

85. Potassium transport via diffusion (extracellular to periplasm)
   Potassium [extracellular space] <-> Potassium [periplasm]
   Genes: NZ_JAHOKL010000004_1_13

86. L-alanyl-D-glutamate transport via diffusion (extracellular to periplasm)
   L-alanine-D-glutamate [extracellular space] <-> L-alanine-D-glutamate [periplasm]

87. L-alanyl-L-glutamate transport via diffusion (extracellular to periplasm)
   L-alanine-L-glutamate [extracellular space] <-> L-alanine-L-glutamate [periplasm]

88. Lactose transport via diffusion (extracellular to periplasm)
   Lactose [extracellular space] <-> Lactose [periplasm]

89. L-leucine transport via diffusion (extracellular to periplasm)
   L-Leucine [extracellular space] <-> L-Leucine [periplasm]
   Genes: NZ_JAHOKL010000004_1_13

90. L-lactate transport via diffusion (extracellular to periplasm)
   L-Lactate [extracellular space] <-> L-Lactate [periplasm]

91. L-lysine transport via diffusion (extracellular to periplasm)
   L-Lysine [extracellular space] <-> L-Lysine [periplasm]
   Genes: NZ_JAHOKL010000004_1_13

92. L-Lyxose transport via diffusion (extracellular to periplasm)
   L-Lyxose [extracellular space] <-> L-Lyxose [periplasm]

93. Malate transport via diffusion (extracellular to periplasm)
   L-Malate [extracellular space] <-> L-Malate [periplasm]

94. Melibiose transport via diffusion (extracellular to periplasm)
   Melibiose [extracellular space] <-> Melibiose [periplasm]

95. Methanol transport via diffusion (extracellular to periplasm)
   Methanol [extracellular space] <-> Methanol [periplasm]
   Genes: NZ_JAHOKL010000004_1_13

96. L-methionine transport via diffusion (extracellular to periplasm)
   L-Methionine [extracellular space] <-> L-Methionine [periplasm]

97. Magnesium (Mg+2) transport via diffusion (extracellular to periplasm)
   Magnesium [extracellular space] <-> Magnesium [periplasm]
   Genes: NZ_JAHOKL010000004_1_13

98. Minocycline transport via diffusion (extracellular to periplasm)
   Minocycline [extracellular space] <-> Minocycline [periplasm]

99. Manganese (Mn+2) transport via diffusion (extracellular to periplasm)
   Mn2+ [extracellular space] <-> Mn2+ [periplasm]
   Genes: NZ_JAHOKL010000004_1_13

100. Molybdate transport via diffusion (extracellular to periplasm)
   Molybdate [extracellular space] <-> Molybdate [periplasm]
   Genes: NZ_JAHOKL010000004_1_13

101. Methanesulfonate transport via diffusion (extracellular to periplasm)
   Methanesulfonate [extracellular space] <-> Methanesulfonate [periplasm]
   Genes: NZ_JAHOKL010000004_1_13

102. Nitrious oxide transport via diffusion (extracellular to periplasm)
   Nitrous oxide [extracellular space] <-> Nitrous oxide [periplasm]

103. Sodium transport via diffusion (extracellular to periplasm)
   Sodium [extracellular space] <-> Sodium [periplasm]
   Genes: NZ_JAHOKL010000004_1_13

104. Ammonia transport via diffusion (extracellular to periplasm)
   Ammonium [extracellular space] <-> Ammonium [periplasm]
   Genes: NZ_JAHOKL010000004_1_13 (can also be spontaneous)

105. Nickel transport via diffusion (extracellular to periplasm)
   Nickel [extracellular space] <-> Nickel [periplasm]
   Genes: NZ_JAHOKL010000004_1_13

106. NMN transport via diffusion (extracellular to periplasm)
   NMN [extracellular space] <-> NMN [periplasm]

107. Nitrite transport via diffusion (extracellular to periplasm)
   Nitrite [extracellular space] <-> Nitrite [periplasm]
   Genes: NZ_JAHOKL010000004_1_13

108. Nitrate transport via diffusion (extracellular to periplasm)
   Nitrate [extracellular space] <-> Nitrate [periplasm]
   Genes: NZ_JAHOKL010000004_1_13

109. Nitric oxide transport via diffusion (extracellular to periplasm)
   Nitric oxide [extracellular space] <-> Nitric oxide [periplasm]

110. Octanoate transport via diffusion (extracellular to periplasm)
   Octanoate (n-C8:0) [extracellular space] <-> Octanoate (n-C8:0) [periplasm]

111. Ornithine transport via diffusion (extracellular to periplasm)
   Ornithine [extracellular space] <-> Ornithine [periplasm]

112. Phosphate transport via diffusion (extracellular to periplasm)
   Phosphate [extracellular space] <-> Phosphate [periplasm]
   Genes: NZ_JAHOKL010000004_1_13

113. Propanal transport via diffusion (extracellular to periplasm)
   Propanal [extracellular space] <-> Propanal [periplasm]

114. Propionate transport via diffusion
   Propionate (n-C3:0) [extracellular space] <-> Propionate (n-C3:0) [periplasm]
   Genes: NZ_JAHOKL010000004_1_13

115. L-Prolinylglycine transport via diffusion (extracellular to periplasm)
   L-Prolinylglycine [extracellular space] <-> L-Prolinylglycine [periplasm]

116. L-proline transport via diffusion (extracellular to periplasm)
   L-Proline [extracellular space] <-> L-Proline [periplasm]

117. Putrescine transport via diffusion (extracellular to periplasm)
   Putrescine [extracellular space] <-> Putrescine [periplasm]

118. Pyruvate transport via diffusion (extracellular to periplasm)
   Pyruvate [extracellular space] <-> Pyruvate [periplasm]
   Genes: NZ_JAHOKL010000004_1_13

119. Ribose 5-phosphate transport via diffusion (extracellular to periplasm)
   Alpha-D-Ribose 5-phosphate [extracellular space] <-> Alpha-D-Ribose 5-phosphate [periplasm]

120. Raffinose transport transport via diffusion extracellular to periplasm
   Raffinose [extracellular space] <-> Raffinose [periplasm]
   Genes: NZ_JAHOKL010000001_1_254

121. Ribose transport via diffusion (extracellular to periplasm)
   D-Ribose [extracellular space] <-> D-Ribose [periplasm]

122. L-rhamnose transport via diffusion (extracellular to periplasm)
   L-Rhamnose [extracellular space] <-> L-Rhamnose [periplasm]

123. Salmochelin SX via diffusion extracellular to periplasm
   Salmochelin-SX [extracellular space] <-> Salmochelin-SX [periplasm]

124. L-serine transport via diffusion (extracellular to periplasm)
   L-Serine [extracellular space] <-> L-Serine [periplasm]

125. Sulfite transport via diffusion (extracellular to periplasm)
   Sulfite [extracellular space] <-> Sulfite [periplasm]
   Genes: NZ_JAHOKL010000004_1_13

126. Sulfate transport via diffusion (extracellular to periplasm)
   Sulfate [extracellular space] <-> Sulfate [periplasm]
   Genes: NZ_JAHOKL010000004_1_13

127. Spermidine transport via diffusion (extracellular to periplasm)
   Spermidine [extracellular space] <-> Spermidine [periplasm]

128. Succinate transport via diffusion (extracellular to periplasm)
   Succinate [extracellular space] <-> Succinate [periplasm]

129. Sucrose transport transport via diffusion (extracellular to periplasm)
   Sucrose [extracellular space] <-> Sucrose [periplasm]

130. Sucrose transport via permease
   Sucrose [periplasm] -> Sucrose [cytosol]

131. Sulfoaceate transport via diffusion (extracellular to periplasm)
   Sulfoacetate [extracellular space] <-> Sulfoacetate [periplasm]
   Genes: NZ_JAHOKL010000004_1_13

132. D-tartrate transport via diffusion (extracellular to periplasm)
   D-tartrate [extracellular space] <-> D-tartrate [periplasm]

133. Taurine transport via diffusion (extracellular to periplasm)
   Taurine [extracellular space] <-> Taurine [periplasm]
   Genes: NZ_JAHOKL010000004_1_13

134. Thymidine transport via diffusion (extracellular to periplasm)
   Thymidine [extracellular space] <-> Thymidine [periplasm]

135. Phospho-L-threonine transport via diffusion (extracellular to periplasm)
   L-Threonine O-3-phosphate [extracellular space] <-> L-Threonine O-3-phosphate [periplasm]

136. L-threonine transport via diffusion (extracellular to periplasm)
   L-Threonine [extracellular space] <-> L-Threonine [periplasm]

137. Trehalose transport via diffusion (extracellular to periplasm)
   Trehalose [extracellular space] <-> Trehalose [periplasm]

138. Thiosulfate transport via diffusion (extracellular to periplasm)
   Thiosulfate [extracellular space] <-> Thiosulfate [periplasm]
   Genes: NZ_JAHOKL010000004_1_13

139. Tetracycline transport via diffusion (extracellular to periplasm)
   Tetracycline [extracellular space] <-> Tetracycline [periplasm]

140. Uracil transport via diffusion (extracellular to periplasm)
   Uracil [extracellular space] <-> Uracil [periplasm]

141. L-valine transport via diffusion (extracellular to periplasm)
   L-Valine [extracellular space] <-> L-Valine [periplasm]
   Genes: NZ_JAHOKL010000004_1_13

142. D-xylose transport via diffusion (extracellular to periplasm)
   D-Xylose [extracellular space] <-> D-Xylose [periplasm]

143. Zinc (Zn+2) transport via diffusion (extracellular to periplasm)
   Zinc [extracellular space] <-> Zinc [periplasm]
   Genes: NZ_JAHOKL010000004_1_13